Metabolic pathways - Mycolicibacterium grossiae (part 7 of 9)
KEGG pathway mgro01100
Organism: Mycolicibacterium grossiae (Prokaryotes > Bacteria > Actinomycetota > Mycolicibacterium)
Projected from a reference pathway through KEGG orthologs, so not all of it need apply to this organism.
Only part of this genome's gene assignments is listed here.

[Further reactions]
- 2-Hydroxy-2,4-pentadienoate <=> 2-Hydroxy-6-oxonona-2,4-diene-1,9-dioate. 2-Hydroxy-2,4-pentadienoate + Succinate <=> 2-Hydroxy-6-oxonona-2,4-diene-1,9-dioate + H2O (R02603, EC 3.7.1.14). Catalysed by 2-hydroxy-6-oxonona-2,4-dienedioate hydrolase: FZ046_24235, FZ046_24700.
- 2-Methylpropanoyl-CoA <=> 2-Methylprop-2-enoyl-CoA. 2-Methylpropanoyl-CoA + Acceptor <=> 2-Methylprop-2-enoyl-CoA + Reduced acceptor (R02661, EC 1.3.8.5, 1.3.8.7). Catalysed by acyl-CoA dehydrogenase: FZ046_00475, FZ046_04930, FZ046_05550, FZ046_10340, FZ046_14540, FZ046_14590, FZ046_21345, FZ046_24445, FZ046_24470, FZ046_24495; short-chain 2-methylacyl-CoA dehydrogenase: FZ046_23910.
- 2-Methylprop-2-enoyl-CoA <=> (S)-3-Hydroxyisobutyryl-CoA. 2-Methylprop-2-enoyl-CoA + H2O <=> (S)-3-Hydroxyisobutyryl-CoA (R04224, EC 4.2.1.17). Catalysed by enoyl-CoA hydratase: FZ046_15515, FZ046_18455, FZ046_23880, FZ046_26590; 3-hydroxyacyl-CoA dehydrogenase / enoyl-CoA hydratase / 3-hydroxybutyryl-CoA epimerase: FZ046_01740.
- (S)-3-Hydroxyisobutyrate <=> (S)-Methylmalonate semialdehyde. (S)-3-Hydroxyisobutyrate + NAD+ <=> (S)-Methylmalonate semialdehyde + NADH + H+ (R05066, EC 1.1.1.31). Catalysed by 3-hydroxyisobutyrate dehydrogenase: mmsB (FZ046_11600), FZ046_20915.
- (S)-Methylmalonate semialdehyde <=> Propanoyl-CoA. (S)-Methylmalonate semialdehyde + CoA + NAD+ <=> Propanoyl-CoA + CO2 + NADH + H+ (R00935, EC 1.2.1.27). Catalysed by malonate-semialdehyde dehydrogenase (acetylating) / methylmalonate-semialdehyde dehydrogenase: FZ046_11610, FZ046_17590.
- (S)-Methylmalonate semialdehyde <=> Methylmalonate. (S)-Methylmalonate semialdehyde + NAD+ + H2O <=> Methylmalonate + NADH + H+ (R03869, EC 1.2.1.3). Catalysed by aldehyde dehydrogenase (NAD+): FZ046_02225, FZ046_05590, FZ046_07960, FZ046_10785, FZ046_12870, FZ046_24185.
- (S)-Methylmalonate semialdehyde <=> L-3-Aminoisobutanoate. L-3-Aminoisobutanoate + 2-Oxoglutarate <=> (S)-Methylmalonate semialdehyde + L-Glutamate (R04188, EC 2.6.1.22). Catalysed by 4-aminobutyrate aminotransferase / (S)-3-amino-2-methylpropionate transaminase / 5-aminovalerate transaminase: gabT.
- 2-Methylpropanoyl-CoA <=> [Dihydrolipoyllysine-residue (2-methylpropanoyl)transferase] S-(2-methylpropanoyl)dihydrolipoyllysine. 2-Methylpropanoyl-CoA + Enzyme N6-(dihydrolipoyl)lysine <=> CoA + [Dihydrolipoyllysine-residue (2-methylpropanoyl)transferase] S-(2-methylpropanoyl)dihydrolipoyllysine (R02662, EC 2.3.1.168). Catalysed by 2-oxoisovalerate dehydrogenase E2 component (dihydrolipoyl transacylase): FZ046_23885.
- 2-Phenylacetamide <=> Phenylacetic acid. 2-Phenylacetamide + H2O <=> Phenylacetic acid + Ammonia (R02540, EC 3.5.1.4). Catalysed by amidase: FZ046_06595, FZ046_07610, FZ046_16280, FZ046_20520, FZ046_23030, FZ046_25570.
- L-Phenylalanine <=> 2-Phenylacetamide. L-Phenylalanine + Oxygen <=> 2-Phenylacetamide + CO2 (R00698, EC 1.11.1.21). Catalysed by catalase-peroxidase: katG (FZ046_05340).
- Mandelonitrile <=> Prunasin. Prunasin + H2O <=> Mandelonitrile + D-Glucose (R02558, EC 3.2.1.21). Catalysed by beta-glucosidase: FZ046_04045.
- Prunasin <=> Amygdalin. Prunasin + D-Glucose <=> Amygdalin + H2O (R02985, EC 3.2.1.21). Catalysed by beta-glucosidase: FZ046_04045.
- Quercetin <=> Isoquercitrin. Isoquercitrin + H2O <=> Quercetin + beta-D-Glucose (R13065, EC 3.2.1.21). Catalysed by beta-glucosidase: FZ046_04045.
- 4-Coumaryl alcohol <=> p-Hydroxyphenyl lignin (R04007, EC 1.11.1.21). Catalysed by catalase-peroxidase: katG.
- Coniferyl alcohol <=> Guaiacyl lignin (R02596, EC 1.11.1.21). Catalysed by catalase-peroxidase: katG.
- Sinapyl alcohol <=> Syringyl lignin (R03919, EC 1.11.1.21). Catalysed by catalase-peroxidase: katG.
- Itaconate <=> Itaconyl-CoA. ATP + Itaconate + CoA <=> ADP + Orthophosphate + Itaconyl-CoA (R02404, EC 6.2.1.5). Catalysed by succinyl-CoA synthetase alpha subunit: sucD; succinyl-CoA synthetase beta subunit: sucC.
- Itaconate <=> Itaconyl-CoA. Succinyl-CoA + Itaconate <=> Succinate + Itaconyl-CoA (R02407, EC 2.8.3.-). Catalysed by itaconate CoA-transferase: FZ046_24485.
- 2-Deoxy-5-keto-D-gluconic acid 6-phosphate <=> 2-Deoxy-5-keto-D-gluconic acid. 2-Deoxy-5-keto-D-gluconic acid + ATP <=> 2-Deoxy-5-keto-D-gluconic acid 6-phosphate + ADP (R05661, EC 2.7.1.92). Catalysed by 5-dehydro-2-deoxygluconokinase: iolC (FZ046_23590).
- D-Fructose 6-phosphate <=> D-Fructose 1,6-bisphosphate. Diphosphate + D-Fructose 6-phosphate <=> Orthophosphate + D-Fructose 1,6-bisphosphate (R00764, EC 2.7.1.90). Catalysed by ATP-dependent phosphofructokinase / diphosphate-dependent phosphofructokinase: FZ046_15645.
- GTP <=> GMP. GTP + H2O <=> GMP + Diphosphate (R00426, EC 3.6.1.9). Catalysed by nucleoside triphosphate diphosphatase: FZ046_00070.
- Guanosine 3'-diphosphate 5'-triphosphate <=> Guanosine 3',5'-bis(diphosphate). Guanosine 3'-diphosphate 5'-triphosphate + H2O <=> Guanosine 3',5'-bis(diphosphate) + Orthophosphate (R03409, EC 3.6.1.11, 3.6.1.40). Catalysed by exopolyphosphatase / guanosine-5'-triphosphate,3'-diphosphate pyrophosphatase: FZ046_00030, FZ046_09650.
- GDP <=> GTP. GTP + Pyruvate <=> GDP + Phosphoenolpyruvate (R00430, EC 2.7.1.40). Catalysed by pyruvate kinase: pyk.
- GTP <=> 3',5'-Cyclic GMP. GTP <=> 3',5'-Cyclic GMP + Diphosphate (R00434, EC 4.6.1.1). Catalysed by adenylate cyclase: FZ046_03390, FZ046_14935, FZ046_19005, FZ046_25545.
- Guanosine <=> Guanine. Guanosine + H2O <=> Guanine + D-Ribose (R01677, EC 3.2.2.1). Catalysed by purine nucleosidase: FZ046_12020.
- Guanine <=> GMP. GMP + Diphosphate <=> Guanine + 5-Phospho-alpha-D-ribose 1-diphosphate (R01229, EC 2.4.2.8). Catalysed by hypoxanthine phosphoribosyltransferase: hpt (FZ046_03215).
- Xanthosine <=> Xanthine. Xanthosine + H2O <=> Xanthine + D-Ribose (R02143, EC 3.2.2.1). Catalysed by purine nucleosidase: FZ046_12020.
- Xanthine <=> Xanthosine 5'-phosphate. Xanthosine 5'-phosphate + Diphosphate <=> Xanthine + 5-Phospho-alpha-D-ribose 1-diphosphate (R02142, EC 2.4.2.8). Catalysed by hypoxanthine phosphoribosyltransferase: hpt.
- Xanthosine 5'-phosphate <=> Xanthosine. Xanthosine 5'-phosphate + H2O <=> Xanthosine + Orthophosphate (R02719, EC 3.1.3.5). Catalysed by 5'-nucleotidase: FZ046_16070.
- Xanthosine <=> Xanthine. Xanthosine + Orthophosphate <=> Xanthine + alpha-D-Ribose 1-phosphate (R02297, EC 2.4.2.1). Catalysed by purine-nucleoside phosphorylase: FZ046_12365.
- dGTP <=> dGMP. dGTP + H2O <=> dGMP + Diphosphate (R01855, EC 3.6.1.-). Catalysed by XTP/dITP diphosphohydrolase: rdgB (FZ046_24885).
- dGTP <=> Deoxyguanosine. dGTP + H2O <=> Deoxyguanosine + Triphosphate (R01856, EC 3.1.5.1). Catalysed by dGTPase: FZ046_01200, FZ046_22985.
- Deoxyguanosine <=> dGMP. dGMP + H2O <=> Deoxyguanosine + Orthophosphate (R01968, EC 3.1.3.5). Catalysed by 5'-nucleotidase: FZ046_16070.
- Deoxyguanosine <=> Guanine. Deoxyguanosine + Orthophosphate <=> Guanine + 2-Deoxy-D-ribose 1-phosphate (R01969, EC 2.4.2.1). Catalysed by purine-nucleoside phosphorylase: FZ046_12365.
- Dihydrofolate <=> Folate. Dihydrofolate + NAD+ <=> Folate + NADH + H+ (R02235, EC 1.5.1.3). Catalysed by dihydrofolate reductase: FZ046_16770.
- Folate <=> Tetrahydrofolate. Tetrahydrofolate + 2 NAD+ <=> Folate + 2 NADH + 2 H+ (R00937, EC 1.5.1.3). Catalysed by dihydrofolate reductase: FZ046_16770.
- Folinic acid <=> 5,10-Methenyltetrahydrofolate. ATP + Folinic acid + H+ <=> ADP + Orthophosphate + 5,10-Methenyltetrahydrofolate (R02301, EC 6.3.3.2). Catalysed by 5-formyltetrahydrofolate cyclo-ligase: FZ046_00420.
- Tetrahydrofolate <=> 10-Formyltetrahydrofolate. L-Methionyl-tRNA + 10-Formyltetrahydrofolate <=> Tetrahydrofolate + N-Formylmethionyl-tRNA (R03940, EC 2.1.2.9). Catalysed by methionyl-tRNA formyltransferase: FZ046_18200.
- Tetrahydrofolate <=> 5,10-Methenyltetrahydrofolate. 5'-Phosphoribosylglycinamide + 5,10-Methenyltetrahydrofolate + H2O <=> 5'-Phosphoribosyl-N-formylglycinamide + Tetrahydrofolate (R04326, EC 2.1.2.2). Catalysed by phosphoribosylglycinamide formyltransferase 1: FZ046_00530.
- Folate <=> Tetrahydrofolate. Tetrahydrofolate + 2 NADP+ <=> Folate + 2 NADPH + 2 H+ (R00940, EC 1.5.1.3). Catalysed by dihydrofolate reductase: FZ046_16770.
- Dihydrofolate <=> Folate. Dihydrofolate + NADP+ <=> Folate + NADPH + H+ (R02236, EC 1.5.1.3). Catalysed by dihydrofolate reductase: FZ046_16770.
- L-Methionine <=> Methanethiol. O-Acetyl-L-homoserine + Methanethiol <=> L-Methionine + Acetate (R00651, EC 2.5.1.49). Catalysed by O-acetylhomoserine (thiol)-lyase: FZ046_12140.
- Thiosulfate <=> Sulfite. Thiosulfate + Cyanide ion <=> Sulfite + Thiocyanate (R01931, EC 2.8.1.1). Catalysed by thiosulfate/3-mercaptopyruvate sulfurtransferase: FZ046_01995, FZ046_12990, FZ046_14900.
- Adenylyl sulfate <=> P1,P4-Bis(5'-adenosyl)tetraphosphate. Adenylyl sulfate + ATP <=> Sulfate + P1,P4-Bis(5'-adenosyl)tetraphosphate (R01618, EC 2.7.7.53). Catalysed by ATP adenylyltransferase: FZ046_17660.
- AMP <=> Adenosine. ATP + Adenosine <=> ADP + AMP (R00185, EC 2.7.1.20). Catalysed by adenosine kinase: FZ046_22285.
- Adenosine <=> Adenine. Adenosine + H2O <=> Adenine + D-Ribose (R01245, EC 3.2.2.1). Catalysed by purine nucleosidase: FZ046_12020.
- Adenosine <=> Adenine. Adenosine + Orthophosphate <=> Adenine + alpha-D-Ribose 1-phosphate (R01561, EC 2.4.2.1). Catalysed by purine-nucleoside phosphorylase: FZ046_12365; purine-nucleoside/S-methyl-5'-thioadenosine phosphorylase / adenosine deaminase: pgeF.
- AMP <=> Adenine. AMP + Diphosphate <=> Adenine + 5-Phospho-alpha-D-ribose 1-diphosphate (R00190, EC 2.4.2.7). Catalysed by adenine phosphoribosyltransferase: FZ046_17795.
- P1,P4-Bis(5'-adenosyl)tetraphosphate <=> ADP. ADP + ATP <=> Orthophosphate + P1,P4-Bis(5'-adenosyl)tetraphosphate (R00126, EC 2.7.7.53). Catalysed by ATP adenylyltransferase: FZ046_17660.
- ATP <=> AMP. ATP + H2O <=> AMP + Diphosphate (R00087, EC 3.6.1.9). Catalysed by nucleoside triphosphate diphosphatase: FZ046_00070.
- ATP <=> 3',5'-Cyclic AMP. ATP <=> 3',5'-Cyclic AMP + Diphosphate (R00089, EC 4.6.1.1). Catalysed by adenylate cyclase: FZ046_03390, FZ046_14935, FZ046_19005, FZ046_25545.
- dATP <=> dADP. dATP + Pyruvate <=> dADP + Phosphoenolpyruvate (R01138, EC 2.7.1.40). Catalysed by pyruvate kinase: pyk.
- dADP <=> dAMP. ATP + dAMP <=> ADP + dADP (R01547, EC 2.7.4.3). Catalysed by adenylate kinase: FZ046_11570.
- dAMP <=> Deoxyadenosine. dAMP + H2O <=> Deoxyadenosine + Orthophosphate (R02088, EC 3.1.3.5). Catalysed by 5'-nucleotidase: FZ046_16070.
- Deoxyadenosine <=> Deoxyinosine. Deoxyadenosine + H2O <=> Deoxyinosine + Ammonia (R02556, EC 3.5.4.4). Catalysed by adenosine deaminase: FZ046_12285.
- Deoxyadenosine <=> Adenine. Deoxyadenosine + Orthophosphate <=> Adenine + 2-Deoxy-D-ribose 1-phosphate (R02557, EC 2.4.2.1). Catalysed by purine-nucleoside phosphorylase: FZ046_12365.
- Dimethyl sulfone <=> Methanesulfonic acid. Dimethyl sulfone + 2 Reduced FMN + 2 Oxygen <=> Methanesulfonic acid + Formaldehyde + 2 FMN + 2 H2O (R10203, EC 1.14.14.35). Catalysed by dimethylsulfone monooxygenase: sfnG (FZ046_00545).
- Methanesulfonic acid <=> Sulfite. Methanesulfonic acid + Reduced FMN + Oxygen <=> FMN + Sulfite + H2O + Formaldehyde (R10206, EC 1.14.14.34, 1.14.14.5). Catalysed by FMN reductase: FZ046_24665; alkanesulfonate monooxygenase: FZ046_20650, FZ046_21530.
- Cob(I)yrinate a,c diamide <=> Adenosyl cobyrinate a,c diamide. Cob(I)yrinate a,c diamide + ATP <=> Adenosyl cobyrinate a,c diamide + Triphosphate (R05220, EC 2.5.1.17). Catalysed by cob(I)alamin adenosyltransferase: FZ046_25115.
- 1-(5'-Phosphoribosyl)-5-amino-4-imidazolecarboxamide <=> 5-Amino-4-imidazolecarboxyamide. 1-(5'-Phosphoribosyl)-5-amino-4-imidazolecarboxamide + Diphosphate <=> 5-Amino-4-imidazolecarboxyamide + 5-Phospho-alpha-D-ribose 1-diphosphate (R04378, EC 2.4.2.7). Catalysed by adenine phosphoribosyltransferase: FZ046_17795.
- Inosine <=> Hypoxanthine. Inosine + H2O <=> Hypoxanthine + D-Ribose (R01770, EC 3.2.2.1). Catalysed by purine nucleosidase: FZ046_12020.
- Hypoxanthine <=> Deoxyinosine. Deoxyinosine + Orthophosphate <=> Hypoxanthine + 2-Deoxy-D-ribose 1-phosphate (R02748, EC 2.4.2.1). Catalysed by purine-nucleoside phosphorylase: FZ046_12365.
- IMP <=> Hypoxanthine. IMP + Diphosphate <=> Hypoxanthine + 5-Phospho-alpha-D-ribose 1-diphosphate (R01132, EC 2.4.2.8). Catalysed by hypoxanthine phosphoribosyltransferase: hpt.
- IMP <=> GMP. IMP + Ammonia + NADP+ <=> GMP + NADPH + H+ (R01134, EC 1.7.1.7). Catalysed by GMP reductase: FZ046_19895.
- Dimethylallyl diphosphate <=> tRNA containing 6-isopentenyladenosine. Dimethylallyl diphosphate + tRNA adenine <=> Diphosphate + tRNA containing 6-isopentenyladenosine (R01122, EC 2.5.1.75). Catalysed by tRNA dimethylallyltransferase: miaA (FZ046_17015).
- 3-Methyl-2-oxobutanoic acid <=> L-Valine. L-Valine + Pyruvate <=> 3-Methyl-2-oxobutanoic acid + L-Alanine (R01215, EC 2.6.1.66). Catalysed by alanine-synthesizing transaminase: FZ046_08745.
- 3-Methyl-2-oxobutanoic acid <=> [Dihydrolipoyllysine-residue (2-methylpropanoyl)transferase] S-(2-methylpropanoyl)dihydrolipoyllysine. 3-Methyl-2-oxobutanoic acid + Enzyme N6-(lipoyl)lysine <=> [Dihydrolipoyllysine-residue (2-methylpropanoyl)transferase] S-(2-methylpropanoyl)dihydrolipoyllysine + CO2 (R01701, EC 1.2.4.4). Catalysed by 2-oxoisovalerate dehydrogenase E1 component subunit alpha: pdhA; 2-oxoisovalerate dehydrogenase E1 component subunit beta: FZ046_23890; 2-oxoisovalerate dehydrogenase E1 component: FZ046_16895.
- 2-Oxobutanoate <=> 2-(alpha-Hydroxypropyl)thiamine diphosphate. 2-Oxobutanoate + Thiamin diphosphate <=> 2-(alpha-Hydroxypropyl)thiamine diphosphate + CO2 (R10996, EC 1.2.4.4). Catalysed by 2-oxoisovalerate dehydrogenase E1 component subunit alpha: pdhA; 2-oxoisovalerate dehydrogenase E1 component subunit beta: FZ046_23890; 2-oxoisovalerate dehydrogenase E1 component: FZ046_16895.
- 2-(alpha-Hydroxypropyl)thiamine diphosphate <=> Enzyme N6-(S-propyldihydrolipoyl)lysine. 2-(alpha-Hydroxypropyl)thiamine diphosphate + Enzyme N6-(lipoyl)lysine <=> Enzyme N6-(S-propyldihydrolipoyl)lysine + Thiamin diphosphate (R10997, EC 1.2.4.4). Catalysed by 2-oxoisovalerate dehydrogenase E1 component subunit alpha: pdhA; 2-oxoisovalerate dehydrogenase E1 component subunit beta: FZ046_23890; 2-oxoisovalerate dehydrogenase E1 component: FZ046_16895.
- (S)-3-Methyl-2-oxopentanoic acid <=> [Dihydrolipoyllysine-residue (2-methylpropanoyl)transferase] S-(2-methylbutanoyl)dihydrolipoyllysine. (S)-3-Methyl-2-oxopentanoic acid + Enzyme N6-(lipoyl)lysine <=> [Dihydrolipoyllysine-residue (2-methylpropanoyl)transferase] S-(2-methylbutanoyl)dihydrolipoyllysine + CO2 (R04225, EC 1.2.4.4). Catalysed by 2-oxoisovalerate dehydrogenase E1 component subunit alpha: pdhA; 2-oxoisovalerate dehydrogenase E1 component subunit beta: FZ046_23890; 2-oxoisovalerate dehydrogenase E1 component: FZ046_16895.
- (S)-2-Methylbutanoyl-CoA <=> [Dihydrolipoyllysine-residue (2-methylpropanoyl)transferase] S-(2-methylbutanoyl)dihydrolipoyllysine. (S)-2-Methylbutanoyl-CoA + Enzyme N6-(dihydrolipoyl)lysine <=> CoA + [Dihydrolipoyllysine-residue (2-methylpropanoyl)transferase] S-(2-methylbutanoyl)dihydrolipoyllysine (R03174, EC 2.3.1.168). Catalysed by 2-oxoisovalerate dehydrogenase E2 component (dihydrolipoyl transacylase): FZ046_23885.
- D-Fructose <=> D-Fructose 6-phosphate. ATP + D-Fructose <=> ADP + D-Fructose 6-phosphate (R00760, EC 2.7.1.4). Catalysed by fructokinase: FZ046_00790.
- D-Fructose 1-phosphate <=> Glycerone phosphate. D-Fructose 1-phosphate <=> Glycerone phosphate + D-Glyceraldehyde (R02568, EC 4.1.2.13). Catalysed by fructose-bisphosphate aldolase, class II: FZ046_03945, fbaA.
- D-Fructose 1-phosphate <=> D-Fructose 1,6-bisphosphate. ATP + D-Fructose 1-phosphate <=> ADP + D-Fructose 1,6-bisphosphate (R13203, EC 2.7.1.56). Catalysed by 1-phosphofructokinase: FZ046_05630.
- D-Fructose <=> D-Fructose 1-phosphate. Protein N(pi)-phospho-L-histidine + D-Fructose <=> Protein histidine + D-Fructose 1-phosphate (R03232, EC 2.7.1.202). Catalysed by fructose PTS system EIIBC or EIIC component: FZ046_05635.
- alpha-D-Glucose <=> beta-D-Glucose (R01602, EC 5.1.3.3). Catalysed by aldose 1-epimerase: FZ046_08860.
- beta-D-Glucose <=> beta-D-Glucose 6-phosphate. Polyphosphate + beta-D-Glucose <=> Polyphosphate + beta-D-Glucose 6-phosphate (R02187, EC 2.7.1.63). Catalysed by polyphosphate glucokinase: FZ046_17150.
- alpha-D-Glucose 6-phosphate <=> alpha-D-Glucose. Protein N(pi)-phospho-L-histidine + D-Glucose <=> Protein histidine + alpha-D-Glucose 6-phosphate (R02738, EC 2.7.1.199). Catalysed by sugar PTS system EIIA component: FZ046_14740.
- CTP <=> CMP. CTP + H2O <=> CMP + Diphosphate (R00515, EC 3.6.1.9). Catalysed by nucleoside triphosphate diphosphatase: FZ046_00070.
- CMP <=> Cytidine. CMP + H2O <=> Cytidine + Orthophosphate (R00511, EC 3.1.3.5). Catalysed by 5'-nucleotidase: FZ046_16070.
- Cytidine <=> Uridine. Cytidine + H2O <=> Uridine + Ammonia (R01878, EC 3.5.4.5). Catalysed by cytidine deaminase: FZ046_12275.
- Uracil <=> Cytosine. Cytosine + H2O <=> Uracil + Ammonia (R00974, EC 3.5.4.1). Catalysed by cytosine/creatinine deaminase: FZ046_23720.
- CDP <=> CMP. ATP + CMP <=> ADP + CDP (R00512, EC 2.7.4.25). Catalysed by CMP/dCMP kinase: FZ046_19485.
- dCTP <=> dUTP. dCTP + H2O <=> dUTP + Ammonia (R02325, EC 3.5.4.13). Catalysed by dCTP deaminase: FZ046_08695.
- dUDP <=> dUMP. ATP + dUMP <=> ADP + dUDP (R02098, EC 2.7.4.9). Catalysed by dTMP kinase: FZ046_13320.
- Cadaverine <=> 5-Aminopentanal. Cadaverine + H2O + Oxygen <=> 5-Aminopentanal + Ammonia + Hydrogen peroxide (R06740, EC 1.4.3.21). Catalysed by primary-amine oxidase: FZ046_16305.
- L-Serine <=> Dehydroalanine. L-Serine <=> Dehydroalanine + H2O (R00590, EC 4.3.1.17). Catalysed by L-serine dehydratase: FZ046_10295.
- L-Serine <=> L-Cysteine. L-Serine + Hydrogen sulfide <=> L-Cysteine + H2O (R00891, EC 4.2.1.22). Catalysed by cystathionine beta-synthase: FZ046_26555.
- L-Serine <=> 5,10-Methylenetetrahydromethanopterin. L-Serine + 5,6,7,8-Tetrahydromethanopterin <=> 5,10-Methylenetetrahydromethanopterin + Glycine + H2O (R09099, EC 2.1.2.1). Catalysed by glycine hydroxymethyltransferase: FZ046_26460.
- D-Glycerate <=> 2-Hydroxy-3-oxopropanoate. D-Glycerate + NAD+ <=> 2-Hydroxy-3-oxopropanoate + NADH + H+ (R01745, EC 1.1.1.60). Catalysed by 2-hydroxy-3-oxopropionate reductase: FZ046_24270.
- D-Glycerate <=> 2-Hydroxy-3-oxopropanoate. D-Glycerate + NADP+ <=> 2-Hydroxy-3-oxopropanoate + NADPH + H+ (R01747, EC 1.1.1.60). Catalysed by 2-hydroxy-3-oxopropionate reductase: FZ046_24270.
- Chitobiose <=> N-Acetyl-D-glucosamine. Chitobiose + H2O <=> 2 N-Acetyl-D-glucosamine (R00022, EC 3.2.1.52). Catalysed by beta-N-acetylhexosaminidase: FZ046_08000.
- Uroporphyrinogen I <=> Coproporphyrinogen I. Uroporphyrinogen I <=> Coproporphyrinogen I + 4 CO2 (R04972, EC 4.1.1.37). Catalysed by uroporphyrinogen decarboxylase: hemE.
- Protoporphyrin <=> Magnesium protoporphyrin. ATP + Protoporphyrin + Magnesium cation + H2O <=> ADP + Orthophosphate + Magnesium protoporphyrin + 2 H+ (R03877, EC 6.6.1.1). Catalysed by magnesium chelatase subunit D: FZ046_14340; magnesium chelatase subunit I: FZ046_00520.
- Heme <=> Heme O. Heme + H2O + trans,trans-Farnesyl diphosphate <=> Heme O + Diphosphate (R07411, EC 2.5.1.141). Catalysed by heme o synthase: FZ046_18350.
- Heme O <=> Heme A. Heme O + H2O + 2 Acceptor <=> Heme A + 2 Reduced acceptor (R07412, EC 1.17.99.9). Catalysed by heme a synthase: FZ046_18370.
- Hydroxyproline <=> L-1-Pyrroline-3-hydroxy-5-carboxylate. Hydroxyproline + NAD+ <=> L-1-Pyrroline-3-hydroxy-5-carboxylate + NADH + H+ (R03291, EC 1.5.1.2). Catalysed by pyrroline-5-carboxylate reductase: FZ046_09670.
- Hydroxyproline <=> L-1-Pyrroline-3-hydroxy-5-carboxylate. Hydroxyproline + NADP+ <=> L-1-Pyrroline-3-hydroxy-5-carboxylate + NADPH + H+ (R03293, EC 1.5.1.2). Catalysed by pyrroline-5-carboxylate reductase: FZ046_09670.
- alpha-D-Ribose 1-phosphate <=> D-Ribose 5-phosphate (R01057, EC 5.4.2.2). Catalysed by phosphoglucomutase: FZ046_14805.
- UMP <=> UTP. UTP + H2O <=> UMP + Diphosphate (R00662, EC 3.6.1.9). Catalysed by nucleoside triphosphate diphosphatase: FZ046_00070.
- UMP <=> Uridine. UMP + H2O <=> Uridine + Orthophosphate (R00963, EC 3.1.3.5). Catalysed by 5'-nucleotidase: FZ046_16070.
- UMP <=> Uracil. UMP + Diphosphate <=> Uracil + 5-Phospho-alpha-D-ribose 1-diphosphate (R00966, EC 2.4.2.9). Catalysed by uracil phosphoribosyltransferase: FZ046_12335, FZ046_21330; pyrimidine operon attenuation protein / uracil phosphoribosyltransferase: pyrR (FZ046_18085).
- Thiamin diphosphate <=> Thiamin monophosphate. Thiamin diphosphate + H2O <=> Thiamin monophosphate + Orthophosphate (R00615, EC 3.6.1.-). Catalysed by ribosome biogenesis GTPase / thiamine phosphate phosphatase: rsgA.
- Thiamin diphosphate <=> Thiamin triphosphate. Thiamin diphosphate + ADP <=> Thiamin triphosphate + AMP (R11319, EC 2.7.4.3). Catalysed by adenylate kinase: FZ046_11570.
- Inositol 1-phosphate <=> myo-Inositol. Inositol 1-phosphate + H2O <=> myo-Inositol + Orthophosphate (R01185, EC 3.1.3.25). Catalysed by myo-inositol-1(or 4)-monophosphatase: FZ046_17155, FZ046_18845.
- myo-Inositol <=> 2,4,6/3,5-Pentahydroxycyclohexanone. myo-Inositol + NAD+ <=> 2,4,6/3,5-Pentahydroxycyclohexanone + NADH + H+ (R01183, EC 1.1.1.18). Catalysed by myo-inositol 2-dehydrogenase / D-chiro-inositol 1-dehydrogenase: FZ046_23535, FZ046_23615.
- 2,4,6/3,5-Pentahydroxycyclohexanone <=> 3D-3,5/4-Trihydroxycyclohexane-1,2-dione. 2,4,6/3,5-Pentahydroxycyclohexanone <=> 3D-3,5/4-Trihydroxycyclohexane-1,2-dione + H2O (R02782, EC 4.2.1.44). Catalysed by inosose dehydratase: FZ046_23540, FZ046_23610.
- 3D-3,5/4-Trihydroxycyclohexane-1,2-dione <=> 5-Deoxy-D-glucuronate. 3D-3,5/4-Trihydroxycyclohexane-1,2-dione + H2O <=> 5-Deoxy-D-glucuronate (R08603, EC 3.7.1.22). Catalysed by 3D-(3,5/4)-trihydroxycyclohexane-1,2-dione acylhydrolase (decyclizing): iolD (FZ046_23605).
- 5-Deoxy-D-glucuronate <=> 2-Deoxy-5-keto-D-gluconic acid (R08503, EC 5.3.1.30). Catalysed by 5-deoxy-glucuronate isomerase: iolB (FZ046_23600).
- 1-Phosphatidyl-D-myo-inositol <=> Phosphatidyl-myo-inositol monomannoside. GDP-D-mannose + 1-Phosphatidyl-D-myo-inositol <=> GDP + Phosphatidyl-myo-inositol monomannoside (R12038, EC 2.4.1.345). Catalysed by phosphatidyl-myo-inositol alpha-mannosyltransferase: FZ046_17675.
- Phosphatidyl-myo-inositol monomannoside <=> Triacylated phosphatidyl-myo-inositol monomannoside. Acyl-CoA + Phosphatidyl-myo-inositol monomannoside <=> CoA + Triacylated phosphatidyl-myo-inositol monomannoside (R12039, EC 2.3.1.265). Catalysed by phosphatidylinositol dimannoside acyltransferase: FZ046_17670.
- Triacylated phosphatidyl-myo-inositol monomannoside <=> Triacylated phosphatidyl-myo-inositol dimannoside. GDP-D-mannose + Triacylated phosphatidyl-myo-inositol monomannoside <=> GDP + Triacylated phosphatidyl-myo-inositol dimannoside (R12041, EC 2.4.1.346). Catalysed by phosphatidyl-myo-inositol dimannoside synthase: FZ046_22210.
- Phosphatidyl-myo-inositol monomannoside <=> Phosphatidyl-myo-inositol dimannoside. GDP-D-mannose + Phosphatidyl-myo-inositol monomannoside <=> GDP + Phosphatidyl-myo-inositol dimannoside (R12040, EC 2.4.1.346). Catalysed by phosphatidyl-myo-inositol dimannoside synthase: FZ046_22210.
- Phosphatidyl-myo-inositol dimannoside <=> Triacylated phosphatidyl-myo-inositol dimannoside. Acyl-CoA + Phosphatidyl-myo-inositol dimannoside <=> CoA + Triacylated phosphatidyl-myo-inositol dimannoside (R12042, EC 2.3.1.265). Catalysed by phosphatidylinositol dimannoside acyltransferase: FZ046_17670.
- Menaquinone <=> Menaquinol. Menaquinone + H+ + NADH <=> Menaquinol + NAD+ (R02964, EC 1.6.5.2). Catalysed by NAD(P)H dehydrogenase (quinone): FZ046_07045.
- 2-Polyprenyl-6-methoxy-1,4-benzoquinone <=> 2-Polyprenyl-3-methyl-6-methoxy-1,4-benzoquinone. 2-Polyprenyl-6-methoxy-1,4-benzoquinone + S-Adenosyl-L-methionine <=> 2-Polyprenyl-3-methyl-6-methoxy-1,4-benzoquinone + S-Adenosyl-L-homocysteine (R08774). Catalysed by demethylmenaquinone methyltransferase / 2-methoxy-6-polyprenyl-1,4-benzoquinol methylase: FZ046_10220.
- Links Ubiquinol and Ubiquinone. 2 Ubiquinol + Oxygen + 4 H+ <=> 2 Ubiquinone + 2 H2O + 4 H+ (R11325, EC 7.1.1.7). Catalysed by cytochrome bd ubiquinol oxidase subunit I: FZ046_18955; cytochrome bd ubiquinol oxidase subunit II: cydB (FZ046_18950).
- meso-2,6-Diaminoheptanedioate <=> UDP-N-acetylmuramoyl-L-alanyl-gamma-D-glutamyl-meso-2,6-diaminopimelate. ATP + UDP-N-acetylmuramoyl-L-alanyl-D-glutamate + meso-2,6-Diaminoheptanedioate <=> ADP + Orthophosphate + UDP-N-acetylmuramoyl-L-alanyl-gamma-D-glutamyl-meso-2,6-diaminopimelate (R02788, EC 6.3.2.13). Catalysed by UDP-N-acetylmuramoyl-L-alanyl-D-glutamate--2,6-diaminopimelate ligase: FZ046_22100.
- UDP-N-acetylmuramoyl-L-alanyl-gamma-D-glutamyl-meso-2,6-diaminopimelate <=> UDP-N-acetylmuramoyl-L-alanyl-D-glutamyl-6-carboxy-L-lysyl-D-alanyl-D-alanine. ATP + UDP-N-acetylmuramoyl-L-alanyl-gamma-D-glutamyl-meso-2,6-diaminopimelate + D-Alanyl-D-alanine <=> ADP + Orthophosphate + UDP-N-acetylmuramoyl-L-alanyl-D-glutamyl-6-carboxy-L-lysyl-D-alanyl-D-alanine (R04617, EC 6.3.2.10). Catalysed by UDP-N-acetylmuramoyl-tripeptide--D-alanyl-D-alanine ligase: FZ046_22095.
- UDP-N-acetylmuramoyl-L-alanyl-D-glutamyl-6-carboxy-L-lysyl-D-alanyl-D-alanine <=> Undecaprenyl-diphospho-N-acetylmuramoyl-L-alanyl-D-glutamyl-meso-2,6-diaminopimeloyl-D-alanyl-D-alanine. UDP-N-acetylmuramoyl-L-alanyl-D-glutamyl-6-carboxy-L-lysyl-D-alanyl-D-alanine + di-trans,poly-cis-Undecaprenyl phosphate <=> UMP + Undecaprenyl-diphospho-N-acetylmuramoyl-L-alanyl-D-glutamyl-meso-2,6-diaminopimeloyl-D-alanyl-D-alanine (R05630, EC 2.7.8.13). Catalysed by phospho-N-acetylmuramoyl-pentapeptide-transferase: FZ046_22090.
- Undecaprenyl-diphospho-N-acetylmuramoyl-L-alanyl-D-glutamyl-meso-2,6-diaminopimeloyl-D-alanyl-D-alanine <=> Undecaprenyl-diphospho-N-acetylmuramoyl-(N-acetylglucosamine)-L-alanyl-D-glutamyl-meso-2,6-diaminopimeloyl-D-alanyl-D-alanine. Undecaprenyl-diphospho-N-acetylmuramoyl-L-alanyl-D-glutamyl-meso-2,6-diaminopimeloyl-D-alanyl-D-alanine + UDP-N-acetyl-alpha-D-glucosamine <=> Undecaprenyl-diphospho-N-acetylmuramoyl-(N-acetylglucosamine)-L-alanyl-D-glutamyl-meso-2,6-diaminopimeloyl-D-alanyl-D-alanine + UDP (R05032, EC 2.4.1.227). Catalysed by UDP-N-acetylglucosamine--N-acetylmuramyl-(pentapeptide) pyrophosphoryl-undecaprenol N-acetylglucosamine transferase: FZ046_07855, murG (FZ046_22080).
- UDP-glucose <=> D-Glucose 1-phosphate. UDP-glucose + H2O <=> UMP + D-Glucose 1-phosphate (R00287, EC 3.6.1.9). Catalysed by nucleoside triphosphate diphosphatase: FZ046_00070.
- Sucrose <=> D-Glucose + D-Fructose. Sucrose + H2O <=> D-Fructose + D-Glucose (R00801, EC 3.2.1.20). Catalysed by alpha-glucosidase: FZ046_23765.
- alpha,alpha-Trehalose <=> D-Glucose. alpha,alpha-Trehalose + H2O <=> 2 D-Glucose (R00010, EC 3.2.1.28). Catalysed by alpha,alpha-trehalase: FZ046_23190.
- UDP-glucose <=> alpha,alpha'-Trehalose 6-phosphate. UDP-glucose + alpha-D-Glucose 6-phosphate <=> UDP + alpha,alpha'-Trehalose 6-phosphate (R02737, EC 2.4.1.15). Catalysed by trehalose 6-phosphate synthase: FZ046_02425.
- alpha,alpha'-Trehalose 6-phosphate <=> alpha,alpha-Trehalose. alpha,alpha'-Trehalose 6-phosphate + H2O <=> alpha,alpha-Trehalose + Orthophosphate (R02778, EC 3.1.3.12). Catalysed by trehalose 6-phosphate phosphatase: otsB (FZ046_02975).
- Cellobiose <=> D-Glucose. Cellobiose + H2O <=> 2 D-Glucose (R00306, EC 3.2.1.21). Catalysed by beta-glucosidase: FZ046_04045.
- Cellulose <=> Cellodextrin. Cellulose + H2O <=> Cellulose + Cellodextrin (R11307, EC 3.2.1.4). Catalysed by endoglucanase: FZ046_07290.
- Cellodextrin <=> Cellobiose. Cellodextrin + (n-2) H2O <=> (n-2) D-Glucose + Cellobiose (R02887, EC 3.2.1.21). Catalysed by beta-glucosidase: FZ046_04045.
- Cellodextrin <=> Cellobiose (R11308, EC 3.2.1.4). Catalysed by endoglucanase: FZ046_07290.
- beta-D-Glucoside <=> D-Glucose. beta-D-Glucoside + H2O <=> D-Glucose + ROH (R03527, EC 3.2.1.21). Catalysed by beta-glucosidase: FZ046_04045.
- D-Glucuronolactone <=> D-Glucarate. D-Glucuronolactone + NAD+ + 2 H2O <=> D-Glucarate + NADH + H+ (R02957, EC 1.2.1.3). Catalysed by aldehyde dehydrogenase (NAD+): FZ046_02225, FZ046_05590, FZ046_07960, FZ046_10785, FZ046_12870, FZ046_24185.
- D-Glucarate <=> 5-Dehydro-4-deoxy-D-glucarate. D-Glucarate <=> 5-Dehydro-4-deoxy-D-glucarate + H2O (R02752, EC 4.2.1.40). Catalysed by glucarate dehydratase: gudD (FZ046_03255), FZ046_03310.
